One subsystem of AGORA 1.03 Enterobacter aerogenes KCTC 2190, a genome-scale metabolic model of Enterobacter aerogenes KCTC 2190: 3 reactions and 5 genes.

1. Cytochrome Cbb3 oxidase (Ubiquinol)
   4 H+ [cytosol] + 0.5 O2 [cytosol] + Ubiquinol-8 [cytosol] => H2O [cytosol] + 4 H+ [extracellular space] + Ubiquinone-8 [cytosol]
   Genes: 1028307.3.peg.2537 and 1028307.3.peg.2538 and 1028307.3.peg.2539 and 1028307.3.peg.2540

2. Cytochrome oxidase, proton pump (Menaquinol)
   4 H+ [cytosol] + Menaquinol 8 [cytosol] + 0.5 O2 [cytosol] => H2O [cytosol] + 4 H+ [extracellular space] + Menaquinone 8 [cytosol]
   Genes: 1028307.3.peg.2537 and 1028307.3.peg.2538 and 1028307.3.peg.2539 and 1028307.3.peg.2540

3. Inorganic Diphosphatase, EC 3.6.1.1
   H2O + Diphosphate => H+ + 2 phosphate  (cytosol)
   Genes: g.55.peg.754

Genes: 1028307.3.peg.2537, 1028307.3.peg.2538, 1028307.3.peg.2539, 1028307.3.peg.2540, g.55.peg.754

Subsystem: Oxidative phosphorylation